One subsystem of EMBL GEMs Paraprevotella xylaniphila YIT 11841, a genome-scale metabolic model of Paraprevotella xylaniphila YIT 11841: 5 reactions and 1 gene.
The model file names no subsystems; reactions are grouped by the subsystem or pathway that their identifiers have in BiGG, VMH, KEGG or MetaCyc, so a group may be only a fragment of its pathway.

1. 4 hydroxyphenylacetate 3 monooxygenase FADH2, EC 1.14.14.9
   Flavin adenine dinucleotide reduced + O2 + 4-Hydroxyphenylacetate → Flavin adenine dinucleotide oxidized + H2O + 3-4-Dihydroxyphenylacetate  (cytosol)

2. 3 4 dihydroxyphenylacetate 2 3 dioxygenase, EC 1.13.11.15
   O2 + 3-4-Dihydroxyphenylacetate → H+ + 2-Hydroxy-5-carboxymethylmuconate-Semialdehyde  (cytosol)

3. 4 carboxy 2 hydroxymuconate 6 semialdehyde dehydrogenase, EC 1.2.1.60
   H2O + Nicotinamide adenine dinucleotide + 2-Hydroxy-5-carboxymethylmuconate-Semialdehyde → 2 H+ + Nicotinamide adenine dinucleotide - reduced + 5-Carboxymethyl-2-hydroxymuconate  (cytosol)

4. 5 carboxymethyl 2 hydroxymuconate delta isomerase, EC 5.3.3.10
   5-Carboxymethyl-2-hydroxymuconate → 5-Carboxy-2-oxohept-3-enedioate  (cytosol)

5. 5 carboxy 2 oxohept 3 enedioate decarboxylation
   H+ + 5-Carboxy-2-oxohept-3-enedioate → CO2 + 2-Hydroxyhepta-2-4-dienedioate  (cytosol)
   Genes: WP_008625763.1

Subsystem: 4 hydroxyphenylacetate catabolism